# Cardiolipin Biosynthesis CL(a-13:0/14:0/i-15:0/i-17:0) (SMP0675512)

Organism: Rattus norvegicus
Category: Metabolite Pathway / Metabolic
Propagated by homology from SMP0230785

## Description
Cardiolipin (CL) is an important component of the inner mitochondrial membrane where it constitutes about 20% of the total lipid composition. It is essential for the optimal function of numerous enzymes that are involved in mitochondrial energy metabolism (Wikipedia). Cardiolipin biosynthesis occurs mainly in the mitochondria, but there also exists an alternative synthesis route for CDP-diacylglycerol that takes place in the endoplasmic reticulum. This second route may supplement this pathway. All membrane-localized enzymes are coloured dark green in the image. First, dihydroxyacetone phosphate (or glycerone phosphate) from glycolysis is used by the cytosolic enzyme glycerol-3-phosphate dehydrogenase [NAD(+)] to synthesize sn-glycerol 3-phosphate. Second, the mitochondrial outer membrane enzyme glycerol-3-phosphate acyltransferase esterifies an acyl-group to the sn-1 position of sn-glycerol 3-phosphate to form 1-acyl-sn-glycerol 3-phosphate (lysophosphatidic acid or LPA). Third, the enzyme 1-acyl-sn-glycerol-3-phosphate acyltransferase converts LPA into phosphatidic acid (PA or 1,2-diacyl-sn-glycerol 3-phosphate) by esterifying an acyl-group to the sn-2 position of the glycerol backbone. PA is then transferred to the inner mitochondrial membrane to continue cardiolipin synthesis. Fourth, magnesium-dependent phosphatidate cytidylyltransferase catalyzes the conversion of PA into CDP-diacylglycerol. Fifth, CDP-diacylglycerol--glycerol-3-phosphate 3-phosphatidyltransferase synthesizes phosphatidylglycerophosphate (PGP). Sixth, phosphatidylglycerophosphatase and protein-tyrosine phosphatase dephosphorylates PGP to form phosphatidylglycerol (PG). Last, cardiolipin synthase catalyzes the synthesis of cardiolipin by transferring a phosphatidyl group from a second CDP-diacylglycerol to PG. It requires a divalent metal cation cofactor.

## References
PMID 15057822, PMID 22673903, PMID 15489334, PMID 15632090